Histidine metabolism in Acinetobacter baumannii W7282
Subsystem of AGORA2 Acinetobacter baumannii W7282, a genome-scale metabolic model of Acinetobacter baumannii W7282, version 2.01. It holds 17 reactions and 22 genes.

- ATP + 5-Phospho-alpha-D-ribose 1-diphosphate -> Diphosphate + 1-(5-Phosphoribosyl)-ATP in the cytosol. ATP phosphoribosyltransferase (EC 2.4.2.17), encoded by 981329.3.3159_2.peg.
- H2O + 1-(5-Phosphoribosyl)-ATP -> H+ + Diphosphate + 1-(5-Phosphoribosyl)-AMP in the cytosol. phosphoribosyl-ATP pyrophosphatase (EC 3.6.1.31), encoded by 981329.3.709_5_4.peg.
- H2O + 1-(5-Phosphoribosyl)-AMP -> 1-(5-Phosphoribosyl)-5-[(5-phosphoribosylamino)methylideneamino]imidazole-4-carboxamide in the cytosol. phosphoribosyl-AMP cyclohydrolase (EC 3.5.4.19), encoded by 981329.3.709_5_4.peg.
- 1-(5-Phosphoribosyl)-5-[(5-phosphoribosylamino)methylideneamino]imidazole-4-carboxamide <-> 5-[(5-phospho-1-deoxyribulos-1-ylamino)methylideneamino]-1-(5-phosphoribosyl)imidazole-4-carboxamide in the cytosol. 1-(5-phosphoribosyl)-5-[(5-phosphoribosylamino)methylideneamino)imidazole-4-carboxamide isomerase (EC 5.3.1.16), encoded by 981329.3.15_6.peg.
- L-glutamine + 5-[(5-phospho-1-deoxyribulos-1-ylamino)methylideneamino]-1-(5-phosphoribosyl)imidazole-4-carboxamide -> 5-Amino-1-(5-Phospho-D-ribosyl)imidazole-4-carboxamide + D-erythro-1-(Imidazol-4-yl)glycerol 3-phosphate + L-glutamate + H+ in the cytosol. Imidazole-glycerol-3-phosphate synthase (EC 2.4.2.-), encoded by 981329.3.18_7.peg.
- D-erythro-1-(Imidazol-4-yl)glycerol 3-phosphate -> H2O + 3-(Imidazol-4-yl)-2-oxopropyl phosphate in the cytosol. imidazoleglycerol-phosphate dehydratase (EC 4.2.1.19), encoded by 981329.3.19_8.peg.
- 2-Oxoglutarate + L-Histidinol phosphate <-> L-glutamate + 3-(Imidazol-4-yl)-2-oxopropyl phosphate in the cytosol. Histidinol-phosphate aminotransferase (EC 2.6.1.9), encoded by 981329.3.434_9.peg.
- H2O + L-Histidinol phosphate -> L-Histidinol + phosphate in the cytosol. histidinol-phosphatase (EC 3.1.3.15), no gene assigned.
- H2O + L-Histidinol + 2 NAD+ -> 3 H+ + L-histidine + 2 NADH in the cytosol. histidinol dehydrogenase (EC 1.1.1.23), encoded by 981329.3.433_15.peg.
- L-histidine -> Ammonium + Urocanate in the cytosol. Histidase (EC 4.3.1.3), encoded by W7282_RS0101885.
- H2O + Urocanate -> 4-Imidazolone-5-propanoate in the cytosol. Urocanase (EC 4.2.1.49), encoded by W7282_RS0101890.
- 4-Imidazolone-5-propanoate + H2O -> N-Formimidoyl-L-glutamate + H+ in the cytosol. Imidazolonepropionase (EC 3.5.2.7), encoded by W7282_RS0101875.
- N-Formimidoyl-L-glutamate + H2O + H+ -> Formamide + L-glutamate in the cytosol. formimidoylglutamase (EC 3.5.3.8), encoded by W7282_RS0101870.
- L-Histidinol + NAD+ <-> H+ + L-Histidinal + NADH in the cytosol. L-histidinol:NAD+ oxidoreductase, encoded by W7282_RS0102220.
- H2O + L-Histidinal + NAD+ -> 2 H+ + L-histidine + NADH in the cytosol. L-histidinal:NAD+ oxidoreductase, encoded by W7282_RS0102220.
- H2O + imidazole-4-acetaldehyde + NAD+ -> 2 H+ + imidazol-4-ylacetate + NADH in the cytosol. Imidazole Acetaldeyde Dehydrogenase (EC 1.2.1.3), encoded by W7282_RS0103130 or W7282_RS0108875 or W7282_RS0108540 or W7282_RS0107825 or W7282_RS0109590 or W7282_RS0111475 or W7282_RS0117680 or W7282_RS0109830.
- H2O + Indole-3-acetamide -> indole-3-acetate + Ammonium in the cytosol. iad[c] amidohydrolase (EC 3.5.1.4), encoded by W7282_RS0111775 or W7282_RS0113860.